Pathway: Pentose and glucuronate interconversions - Dehalococcoides mccartyi GY50
KEGG pathway dmg00040
Organism: Dehalococcoides mccartyi GY50 (Prokaryotes > Bacteria > Chloroflexota > Dehalococcoides)
Projected from a reference pathway through KEGG orthologs, so not all of it need apply to this organism.
Class: Metabolism > Carbohydrate metabolism

Reactions
Xylitol <=> D-Xylulose. Xylitol + NAD+ <=> D-Xylulose + NADH + H+ (R01896, EC 1.1.1.14). Catalysed by L-iditol 2-dehydrogenase: GY50_0155.
2-Dehydro-3-deoxy-D-gluconate <=> (4S)-4,6-Dihydroxy-2,5-dioxohexanoate. 2-Dehydro-3-deoxy-D-gluconate + NAD+ <=> (4S)-4,6-Dihydroxy-2,5-dioxohexanoate + NADH + H+ (R01542, EC 1.1.1.127). Catalysed by 2-dehydro-3-deoxy-D-gluconate 5-dehydrogenase: GY50_0622.
D-Ribulose 5-phosphate <=> D-Xylulose 5-phosphate (R01529, EC 5.1.3.1). Catalysed by ribulose-phosphate 3-epimerase: rpe (GY50_0567).
D-Ribulose 1-phosphate <=> Glycerone phosphate + Glycolaldehyde (R12696, EC 4.1.2.17). Catalysed by L-fuculose-phosphate aldolase: ygbL (GY50_1536).
